One subsystem of panMegasphaera_elsdenii (korem-lab/pymgpipe), a genome-scale metabolic model of Megasphaera elsdenii: 15 reactions and 10 genes.

1. NAD dependent dihydoorotic acid dehydrogenase
   (S)-dihydroorotate + Nicotinamide adenine dinucleotide → proton + Nicotinamide adenine dinucleotide - reduced + Orotate  (cytosol)
   Genes: 907.4.130_11.peg or 907.4.131_10.peg

2. Dihydropyrimidinase (5, 6-Dihydrouracil), EC 3.5.2.2
   5,6-dihydrouracil + Water → N-carbamoyl-beta-alaninate + proton  (cytosol)
   Genes: g.28311.CDS.1337

3. Dihydropyrimidinase (Dihydrothymine), EC 3.5.2.2
   5,6-dihydrothymine + Water → 3-Ureidoisobutyrate + proton  (cytosol)
   Genes: g.28311.CDS.1337

4. DUTP Diphosphatase, EC 3.6.1.-, 3.6.1.23, 3.6.1.9
   dUTP + Water → dUMP + proton + Diphosphate  (cytosol)
   Genes: g.28311.CDS.869 or g.28311.CDS.267

5. 5-Nucleotidase (dUMP), EC 3.1.3.5, 3.1.3.89
   dUMP + Water → Deoxyuridine + hydrogenphosphate  (cytosol)
   Genes: g.28311.CDS.2075 or g.28311.CDS.553

6. 2-Deoxyuridine,2-oxoglutarate:oxygen oxidoreductase
   2-Oxoglutarate + Deoxyuridine + O2 ⇌ Carbon dioxide + Succinate + Uridine  (cytosol)

7. Pyrimidine-Nucleoside Phosphorylase (Uracil), EC 2.4.2.2, 2.4.2.3
   hydrogenphosphate + Uridine ⇌ alpha-D-Ribose 1-phosphate + uracil  (cytosol)
   Genes: g.28311.CDS.292

8. pyrimidine nucleoside phosphorylase cytosine
   cytosine + alpha-D-Ribose 1-phosphate ⇌ Cytidine + hydrogenphosphate  (cytosol)
   Genes: g.28311.CDS.292

9. Cytidine Deaminase, EC 3.5.4.5
   Cytidine + Water + proton → Ammonium + Uridine  (cytosol)
   Genes: g.28311.CDS.289

10. 5-Nucleotidase (dCMP), EC 3.1.3.5, 3.1.3.89
   dCMP + Water → Deoxycytidine + hydrogenphosphate  (cytosol)
   Genes: g.28311.CDS.2075

11. Deoxycytidine Deaminase, EC 3.5.4.5
   Deoxycytidine + Water + proton → Deoxyuridine + Ammonium  (cytosol)
   Genes: g.28311.CDS.289

12. 5-Nucleotidase (CMP), EC 3.1.3.5, 3.1.3.91
   CMP + Water → Cytidine + hydrogenphosphate  (cytosol)
   Genes: g.28311.CDS.2075

13. 5-Nucleotidase (dTMP), EC 3.1.3.35, 3.1.3.5, 3.1.3.89
   dTMP + Water → hydrogenphosphate + Thymidine  (cytosol)
   Genes: g.28311.CDS.2075

14. P1,P4-Bis(5-nucleosyl)-tetraphosphate nucleotidohydrolase
   Water + P1,P4-Bis(5-uridyl) tetraphosphate; UppppU ⇌ 2 proton + UMP + UTP  (cytosol)
   Genes: g.28311.CDS.1729

15. 5-Nucleotidase (UMP), EC 3.1.3.5
   Water + UMP → hydrogenphosphate + Uridine  (cytosol)
   Genes: g.28311.CDS.2075

Genes: g.28311.CDS.289, 907.4.130_11.peg, 907.4.131_10.peg, g.28311.CDS.1337, g.28311.CDS.869, g.28311.CDS.267, g.28311.CDS.2075, g.28311.CDS.553, g.28311.CDS.292, g.28311.CDS.1729

Subsystem: Pyrimidine catabolism